One subsystem of 1263040.0 (lanl/friendlyNets), a genome-scale metabolic model of Phocaeicola coprocola CAG:162: 15 reactions and 17 genes.
The model file names no subsystems; reactions are grouped by the subsystem or pathway that their identifiers have in BiGG, VMH, KEGG or MetaCyc, so a group may be only a fragment of its pathway.

1. NAD+ phosphohydrolase, EC 3.6.1.22, 3.6.1.9
   H2O + NAD → AMP + 2 H+ + Nicotinamide ribonucleotide  (cytosol)
   Genes: CDA70938.1

2. Nicotinamide ribonucleotide phosphohydrolase, EC 3.1.3.5
   Nicotinamide ribonucleotide + H2O → N-Ribosylnicotinamide + Phosphate  (cytosol)
   Genes: CDA70454.1 or CDA70943.1 or CDA70944.1 or CDA70455.1 or CDA73840.1

3. N-Ribosylnicotinamide:orthophosphate ribosyltransferase, EC 2.4.2.1
   Phosphate + N-Ribosylnicotinamide ⇌ Nicotinamide + H+ + Ribose 1-phosphate  (cytosol)
   Genes: CDA70052.1 or CDA71133.1

4. Nicotinate D-ribonucleoside:orthophosphate ribosyltransferase, EC 2.4.2.1
   Phosphate + Nicotinate D-ribonucleoside ⇌ H+ + Niacin + Ribose 1-phosphate  (cytosol)
   Genes: CDA70052.1 or CDA71133.1

5. nicotinic acid mononucleotide pyrophosphorylase, EC 2.4.2.11, 6.3.4.21
   Niacin + H2O + ATP + PRPP → ADP + Phosphate + PPi + H+ + Nicotinate ribonucleotide  (cytosol)
   Genes: CDA70711.1

6. Nicotinate D-ribonucleotide phosphohydrolase, EC 3.1.3.5
   Nicotinate ribonucleotide + H2O → Nicotinate D-ribonucleoside + Phosphate  (cytosol)
   Genes: CDA70454.1 or CDA70943.1 or CDA70944.1 or CDA70455.1 or CDA71028.1 or CDA73840.1

7. Nicotinamide-D-ribonucleotide amidohydrolase, EC 3.5.1.42
   H2O + Nicotinamide ribonucleotide ⇌ NH3 + Nicotinate ribonucleotide  (cytosol)
   Genes: CDA73533.1

8. ATP:nicotinamide-nucleotide adenylyltransferase, EC 2.7.7.1, 2.7.7.18
   ATP + Nicotinate ribonucleotide ⇌ Deamido-NAD + PPi  (cytosol)
   Genes: CDA70580.1

9. deamido-NAD+:ammonia ligase (AMP-forming), EC 6.3.1.5, 6.3.5.1
   ATP + NH3 + Deamido-NAD → NAD + PPi + AMP + 2 H+  (cytosol)
   Genes: CDA71183.1

10. Nicotinate D-ribonucleotide:diphosphate phosphoribosyltransferase, EC 2.4.2.11
   PPi + Nicotinate ribonucleotide ⇌ PRPP + Niacin  (cytosol)
   Genes: CDA70711.1

11. Nicotinate-nucleotide:pyrophosphate phosphoribosyltransferase (carboxylating), EC 2.4.2.19
   H+ + PRPP + Quinolinate → CO2 + PPi + Nicotinate ribonucleotide  (cytosol)
   Genes: CDA73184.1

12. ATP:nicotinamide-nucleotide adenylyltransferase, EC 2.7.7.1, 2.7.7.18
   ATP + Nicotinamide ribonucleotide → NAD + PPi  (cytosol)
   Genes: CDA70580.1

13. ATP:NAD+ 2'-phosphotransferase, EC 2.7.1.23
   ATP + NAD → NADP + ADP + H+  (cytosol)
   Genes: CDA70628.1

14. L-aspartate:oxygen oxidoreductase, EC 1.4.3.16
   O2 + L-Aspartate → H2O2 + H+ + Iminoaspartate  (cytosol)
   Genes: CDA71952.1

15. glycerone phosphate:iminosuccinate alkyltransferase (cyclizing), EC 2.5.1.72
   Glycerone-phosphate + Iminoaspartate → Quinolinate + 2 H2O + Phosphate  (cytosol)
   Genes: CDA70856.1

Genes: CDA70856.1, CDA70454.1, CDA70943.1, CDA70944.1, CDA70455.1, CDA71028.1, CDA73840.1, CDA73533.1, CDA73184.1, CDA70580.1, CDA70052.1, CDA71133.1, CDA70711.1, CDA70938.1, CDA70628.1, CDA71952.1, CDA71183.1

Subsystem: Nicotinate and nicotinamide metabolism